Ribosome - Bacillus thuringiensis HD1011
KEGG pathway btw03010
Organism: Bacillus thuringiensis HD1011 (Prokaryotes > Bacteria > Bacilli > Bacillus)
Derived from the reference map by orthology, which does not show that the pathway is active here.
Class: Genetic Information Processing > Translation

## Genes
- BF38_1220: 16S ribosomal RNA [K01977]
- BF38_1241: 16S ribosomal RNA [K01977]
- BF38_1300: 16S ribosomal RNA [K01977]
- BF38_1313: 16S ribosomal RNA [K01977]
- BF38_1390: 16S ribosomal RNA [K01977]
- BF38_1516: 16S ribosomal RNA [K01977]
- BF38_1536: 16S ribosomal RNA [K01977]
- BF38_1542: 16S ribosomal RNA [K01977]
- BF38_1554: 16S ribosomal RNA [K01977]
- BF38_1563: 16S ribosomal RNA [K01977]
- BF38_1569: 16S ribosomal RNA [K01977]
- BF38_1768: 16S ribosomal RNA [K01977]
- BF38_1964: 16S ribosomal RNA [K01977]
- BF38_653: 16S ribosomal RNA [K01977]
- BF38_1222: 23S ribosomal RNA [K01980]
- BF38_1245: 23S ribosomal RNA [K01980]
- BF38_1302: 23S ribosomal RNA [K01980]
- BF38_1315: 23S ribosomal RNA [K01980]
- BF38_1392: 23S ribosomal RNA [K01980]
- BF38_1518: 23S ribosomal RNA [K01980]
- BF38_1538: 23S ribosomal RNA [K01980]
- BF38_1544: 23S ribosomal RNA [K01980]
- BF38_1556: 23S ribosomal RNA [K01980]
- BF38_1565: 23S ribosomal RNA [K01980]
- BF38_1571: 23S ribosomal RNA [K01980]
- BF38_1770: 23S ribosomal RNA [K01980]
- BF38_1966: 23S ribosomal RNA [K01980]
- BF38_651: 23S ribosomal RNA [K01980]
- BF38_1223: 5S ribosomal RNA [K01985]
- BF38_1246: 5S ribosomal RNA [K01985]
- BF38_1303: 5S ribosomal RNA [K01985]
- BF38_1316: 5S ribosomal RNA [K01985]
- BF38_1393: 5S ribosomal RNA [K01985]
- BF38_1519: 5S ribosomal RNA [K01985]
- BF38_1539: 5S ribosomal RNA [K01985]
- BF38_1545: 5S ribosomal RNA [K01985]
- BF38_1557: 5S ribosomal RNA [K01985]
- BF38_1566: 5S ribosomal RNA [K01985]
- BF38_1572: 5S ribosomal RNA [K01985]
- BF38_1771: 5S ribosomal RNA [K01985]
- BF38_1967: 5S ribosomal RNA [K01985]
- BF38_650: 5S ribosomal RNA [K01985]
- BF38_2717: hypothetical protein [K02945]
- BF38_5418: S1 RNA binding domain protein [K02945]
- rpsB (BF38_4996): ribosomal protein S2 [K02967]
- rpsC (BF38_1354): ribosomal protein S3 [K02982]
- rpsD (BF38_417): ribosomal protein S4 [K02986]
- rpsE (BF38_1365): ribosomal protein S5 [K02988]
- rpsF (BF38_1198): ribosomal protein S6 [K02990]
- rpsG (BF38_1344): ribosomal protein S7 [K02992]
- rpsH (BF38_1362): 30S ribosomal protein S8 [K02994]
- rpsI (BF38_1382): 30S ribosomal protein S9 [K02996]
- rpsJ (BF38_1347): ribosomal protein S10 [K02946]
- rpsK (BF38_1374): 30S ribosomal protein S11 [K02948]
- rpsL (BF38_1343): ribosomal protein S12 [K02950]
- rpsM (BF38_1373): 30S ribosomal protein S13 [K02952]
- rpsN1 (BF38_1361): 30S ribosomal protein S14 [K02954]
- rpsO (BF38_4977): ribosomal protein S15 [K02956]
- rpsP (BF38_5013): ribosomal protein S16 [K02959]
- rpsQ (BF38_1357): 30S ribosomal protein S17 [K02961]
- rpsR (BF38_1196): ribosomal protein S18 [K02963]
- rpsS (BF38_1352): ribosomal protein S19 [K02965]
- rpsT (BF38_77): ribosomal protein S20 [K02968]
- rpsU (BF38_64): ribosomal protein S21 [K02970]
- rplA (BF38_1336): ribosomal protein L1 [K02863]
- rplB (BF38_1351): ribosomal protein L2 [K02886]
- rplC (BF38_1348): 50S ribosomal protein L3 [K02906]
- rplD (BF38_1349): 50S ribosomal protein L4 [K02926]
- rplE (BF38_1360): 50S ribosomal protein L5 [K02931]
- rplF (BF38_1363): ribosomal protein L6 [K02933]
- rplGB (BF38_1342): ribosome-associated protein L7Ae-like protein [K07590]
- rplI (BF38_1193): ribosomal protein L9 [K02939]
- rplJ (BF38_1337): 50S ribosomal protein L10 [K02864]
- rplK (BF38_1335): ribosomal protein L11 [K02867]
- rplL (BF38_1338): ribosomal protein L7/L12 [K02935]
- rplM (BF38_1381): ribosomal protein L13 [K02871]
- rplN (BF38_1358): ribosomal protein L14 [K02874]
- rplO (BF38_1367): ribosomal protein L15 [K02876]
- rplP (BF38_1355): ribosomal protein L16 [K02878]
- rplQ (BF38_1376): ribosomal protein L17 [K02879]
- rplR (BF38_1364): ribosomal protein L18 [K02881]
- rplS (BF38_5009): ribosomal protein L19 [K02884]
- rplT (BF38_329): ribosomal protein L20 [K02887]
- rplU (BF38_197): ribosomal protein L21 [K02888]
- rplV (BF38_1353): ribosomal protein L22 [K02890]
- rplW (BF38_1350): 50S ribosomal protein L23 [K02892]
- rplX (BF38_1359): ribosomal protein L24 [K02895]
- rpmA (BF38_195): ribosomal protein L27 [K02899]
- rpmB (BF38_5027): ribosomal protein L28 [K02902]
- rpmC (BF38_1356): ribosomal protein L29 [K02904]
- rpmD (BF38_1366): ribosomal protein L30 [K02907]
- rpmE (BF38_1058): ribosomal protein L31 [K02909]
- rpmF (BF38_5093): ribosomal protein L32 [K02911]
- rpmG (BF38_23): ribosomal protein L33 [K02913]
- rpmG (BF38_98): ribosomal protein L33 [K02913]
- rpmH (BF38_1212): ribosomal protein L34 [K02914]
- rpmI (BF38_330): ribosomal protein L35 [K02916]
- rpmJ (BF38_1372): ribosomal protein L36 [K02919]
